AGORA2 Neisseria sicca 4320: Urea cycle
Organism: Neisseria sicca 4320
5 reactions and 5 genes.
Reactions are grouped by the subsystem they have in other AGORA2 strains.

- Acetyl-CoA + L-glutamate -> N-acetyl-L-glutamate(2-) + Coenzyme A + proton in the cytoplasm. N-acetylglutamate synthase (EC 2.3.1.1), encoded by NSCA4_RS0101160 or NSCA4_RS0104105.
- 2-acetamido-5-oxopentanoate + Nicotinamide adenine dinucleotide phosphate + hydrogenphosphate <-> N-acetyl-L-gamma-glutamyl phosphate(3-) + proton + Nicotinamide adenine dinucleotide phosphate - reduced in the cytoplasm. N-acetyl-g-glutamyl-phosphate reductase (EC 1.2.1.38), encoded by NSCA4_RS0103100.
- L-Glutamate 5-semialdehyde -> 1-Pyrroline-5-carboxylate + Water + proton in the cytoplasm. L-Glutamate 5-Semialdehyde Dehydratase (Spontaneous), no gene assigned.
- Carbamoyl phosphate + Ornithine <-> L-citrulline + proton + hydrogenphosphate in the cytoplasm. ornithine carbamoyltransferase (EC 2.1.3.3), encoded by NSCA4_RS0102760.
- S-Adenosylmethioninamine + Putrescine -> 5-Methylthioadenosine + proton + Spermidine in the cytoplasm. Spermidine Synthase (EC 2.5.1.16), encoded by NSCA4_RS0105915.